Pathway: Carbon metabolism - Caloramator sp. Dgby_cultured_2
KEGG pathway cald01200
Organism: Caloramator sp. Dgby_cultured_2 (Prokaryotes > Bacteria > Clostridia > Caloramator)
Projected from a reference pathway through KEGG orthologs, so not all of it need apply to this organism.
Class: Pathway map

Cysteine biosynthesis, serine => cysteine (module M00021, complete in this genome):
(1) L-Serine => O-Acetyl-L-serine. L-Serine + Acetyl-CoA <=> O-Acetyl-L-serine + CoA (R00586, EC 2.3.1.30). Catalysed by serine O-acetyltransferase: cysE (PWK10_04340).
(2) O-Acetyl-L-serine + Hydrogen sulfide => L-Cysteine. O-Acetyl-L-serine + Hydrogen sulfide <=> L-Cysteine + Acetate (R00897, EC 2.5.1.47). Catalysed by cysteine synthase: cysK (PWK10_04335).

Glycolysis (Embden-Meyerhof pathway), glucose => pyruvate (module M00001, partly present):
(1) alpha-D-Glucose => alpha-D-Glucose 6-phosphate. ATP + alpha-D-Glucose <=> ADP + alpha-D-Glucose 6-phosphate (R01786, EC 2.7.1.2). Catalysed by glucokinase: PWK10_04795, PWK10_12470.
(2) alpha-D-Glucose 6-phosphate <=> D-Fructose 6-phosphate (R13199, EC 5.3.1.9). Catalysed by glucose-6-phosphate isomerase: PWK10_04020.
(3) D-Fructose 6-phosphate => D-Fructose 1,6-bisphosphate. ATP + D-Fructose 6-phosphate <=> ADP + D-Fructose 1,6-bisphosphate (R00756, EC 2.7.1.11). Catalysed by 6-phosphofructokinase 1: pfkA (PWK10_02720); ATP-dependent phosphofructokinase / diphosphate-dependent phosphofructokinase: PWK10_17065.
(4) D-Fructose 1,6-bisphosphate <=> Glycerone phosphate + D-Glyceraldehyde 3-phosphate (R01068, EC 4.1.2.13). Catalysed by fructose-bisphosphate aldolase, class II: fba (PWK10_04200).
(5) Glycerone phosphate <=> D-Glyceraldehyde 3-phosphate. Reaction R01015. No gene is listed for this step.
(6) D-Glyceraldehyde 3-phosphate <=> 3-Phospho-D-glyceroyl phosphate. D-Glyceraldehyde 3-phosphate + Orthophosphate + NAD+ <=> 3-Phospho-D-glyceroyl phosphate + NADH + H+ (R01061, EC 1.2.1.12). Catalysed by glyceraldehyde 3-phosphate dehydrogenase (phosphorylating): gap (PWK10_04585).
(7) 3-Phospho-D-glyceroyl phosphate <=> 3-Phospho-D-glycerate. ATP + 3-Phospho-D-glycerate <=> ADP + 3-Phospho-D-glyceroyl phosphate (R01512, EC 2.7.2.3). Catalysed by phosphoglycerate kinase: PWK10_04590.
(8) 3-Phospho-D-glycerate <=> 2-Phospho-D-glycerate. 2-Phospho-D-glycerate <=> 3-Phospho-D-glycerate (R01518, EC 5.4.2.12). Catalysed by 2,3-bisphosphoglycerate-independent phosphoglycerate mutase: gpmI (PWK10_04600).
(9) 2-Phospho-D-glycerate <=> Phosphoenolpyruvate. 2-Phospho-D-glycerate <=> Phosphoenolpyruvate + H2O (R00658, EC 4.2.1.11). Catalysed by enolase 1/2/3: eno (PWK10_04605).
(10) Phosphoenolpyruvate => Pyruvate. Reaction R00200. No gene is listed for this step.

Reductive pentose phosphate cycle (Calvin cycle) (module M00165, partly present):
(1) CO2 + D-Ribulose 1,5-bisphosphate => 3-Phospho-D-glycerate. Reaction R00024. No gene is listed for this step.
(2) 3-Phospho-D-glycerate <=> 3-Phospho-D-glyceroyl phosphate. Reaction R01512 (PWK10_04590), as in step 7 of module M00001.
(3) 3-Phospho-D-glyceroyl phosphate <=> D-Glyceraldehyde 3-phosphate. Reaction R01061 (gap), as in step 6 of module M00001.
(4) D-Glyceraldehyde 3-phosphate <=> Glycerone phosphate. Reaction R01015. No gene is listed for this step.
(5) D-Glyceraldehyde 3-phosphate + Glycerone phosphate <=> D-Fructose 1,6-bisphosphate. Reaction R01068 (fba), as in step 4 of module M00001.
(6) D-Fructose 1,6-bisphosphate => D-Fructose 6-phosphate. Reaction R00762. No gene is listed for this step.
(7) D-Fructose 6-phosphate + D-Glyceraldehyde 3-phosphate <=> D-Erythrose 4-phosphate + D-Xylulose 5-phosphate (R01067, EC 2.2.1.1). Catalysed by transketolase: PWK10_02440.
(8) D-Erythrose 4-phosphate + Glycerone phosphate => Sedoheptulose 1,7-bisphosphate. Sedoheptulose 1,7-bisphosphate <=> Glycerone phosphate + D-Erythrose 4-phosphate (R01829, EC 4.1.2.13). Catalysed by fructose-bisphosphate aldolase, class II: fba.
(9) From the product of step 7: D-Erythrose 4-phosphate + D-Fructose 6-phosphate <=> Sedoheptulose 7-phosphate + D-Glyceraldehyde 3-phosphate. Sedoheptulose 7-phosphate + D-Glyceraldehyde 3-phosphate <=> D-Erythrose 4-phosphate + D-Fructose 6-phosphate (R08575, EC 2.2.1.2). Catalysed by transaldolase: fsa (PWK10_13565).
(10) From the product of step 8: Sedoheptulose 1,7-bisphosphate => Sedoheptulose 7-phosphate. Reaction R01845. No gene is listed for this step.
(11) Sedoheptulose 7-phosphate + D-Glyceraldehyde 3-phosphate <=> D-Ribose 5-phosphate + D-Xylulose 5-phosphate (R01641, EC 2.2.1.1). Catalysed by transketolase: PWK10_02440.
(12) D-Ribose 5-phosphate <=> D-Ribulose 5-phosphate. Reaction R01056. No gene is listed for this step.
(13) From the product of step 11: D-Xylulose 5-phosphate <=> D-Ribulose 5-phosphate. D-Ribulose 5-phosphate <=> D-Xylulose 5-phosphate (R01529, EC 5.1.3.1). Catalysed by ribulose-phosphate 3-epimerase: rpe (PWK10_06605).
(14) D-Ribulose 5-phosphate => D-Ribulose 1,5-bisphosphate. Reaction R01523. No gene is listed for this step.

C4-dicarboxylic acid cycle, phosphoenolpyruvate carboxykinase type (module M00170, partly present):
(1) Phosphoenolpyruvate => Oxaloacetate. Orthophosphate + Oxaloacetate <=> H2O + Phosphoenolpyruvate + CO2 (R00345, EC 4.1.1.31). Catalysed by phosphoenolpyruvate carboxylase: ppcA (PWK10_00705).
(2) Oxaloacetate <=> L-Aspartate. Reaction R00355. No gene is listed for this step.
(3) L-Aspartate <=> Oxaloacetate. Reaction R00355. No gene is listed for this step.
(4) Oxaloacetate => Phosphoenolpyruvate. ATP + Oxaloacetate <=> ADP + Phosphoenolpyruvate + CO2 (R00341, EC 4.1.1.49). Catalysed by phosphoenolpyruvate carboxykinase (ATP): pckA (PWK10_05160).

Further reactions:
* Acetyl-CoA => Malonyl-CoA. ATP + Acetyl-CoA + HCO3- <=> ADP + Orthophosphate + Malonyl-CoA (R00742, EC 6.4.1.2). Catalysed by acetyl-CoA carboxylase carboxyl transferase subunit alpha: PWK10_03365.
* Fumarate <=> (S)-Malate. (S)-Malate <=> Fumarate + H2O (R01082, EC 4.2.1.2). Catalysed by fumarate hydratase subunit alpha: PWK10_11610; fumarate hydratase subunit beta: PWK10_11605.
* Acetyl-CoA <=> Pyruvate. 2 Reduced ferredoxin + Acetyl-CoA + CO2 + 2 H+ <=> 2 Oxidized ferredoxin + Pyruvate + CoA (R01196, EC 1.2.7.1, 1.2.7.11). Catalysed by pyruvate ferredoxin oxidoreductase beta subunit: PWK10_17165; pyruvate ferredoxin oxidoreductase delta subunit: PWK10_17155; pyruvate ferredoxin oxidoreductase gamma subunit: PWK10_17150; 2-oxoglutarate/2-oxoacid ferredoxin oxidoreductase subunit alpha: PWK10_02080; 2-oxoglutarate/2-oxoacid ferredoxin oxidoreductase subunit beta: PWK10_02085.
* Succinyl-CoA <=> 2-Oxoglutarate. 2 Reduced ferredoxin + Succinyl-CoA + CO2 + 2 H+ <=> 2 Oxidized ferredoxin + 2-Oxoglutarate + CoA (R01197, EC 1.2.7.11, 1.2.7.3). Catalysed by 2-oxoglutarate/2-oxoacid ferredoxin oxidoreductase subunit alpha: PWK10_02080; 2-oxoglutarate/2-oxoacid ferredoxin oxidoreductase subunit beta: PWK10_02085; 2-oxoglutarate ferredoxin oxidoreductase subunit delta: PWK10_02075; 2-oxoglutarate ferredoxin oxidoreductase subunit gamma: PWK10_02090.
* Glycine => L-Serine. 5,10-Methylenetetrahydrofolate + Glycine + H2O <=> Tetrahydrofolate + L-Serine (R00945, EC 2.1.2.1). Catalysed by glycine hydroxymethyltransferase: PWK10_08790.
* Glycine => Ammonia. Glycine + Tetrahydrofolate + NAD+ <=> 5,10-Methylenetetrahydrofolate + Ammonia + CO2 + NADH + H+ (R01221, EC 1.4.1.27). Catalysed by dihydrolipoyl dehydrogenase: PWK10_01590, lpdA (PWK10_09270); glycine cleavage system H protein: gcvH (PWK10_01605).
* Acetate <=> Acetyl phosphate. ATP + Acetate <=> ADP + Acetyl phosphate (R00315, EC 2.7.2.1). Catalysed by acetate kinase: PWK10_06530.
* Propanoyl-CoA => Propenoyl-CoA. Electron-transferring flavoprotein + Propanoyl-CoA <=> Reduced electron-transferring flavoprotein + Propenoyl-CoA (R04432, EC 1.3.8.1). Catalysed by butyryl-CoA dehydrogenase: PWK10_11550.
* Dihydrolipoylprotein => Lipoylprotein. Dihydrolipoylprotein + NAD+ <=> Lipoylprotein + NADH + H+ (R03815, EC 1.8.1.4). Catalysed by dihydrolipoyl dehydrogenase: PWK10_01590, lpdA.
* D-Ribose 5-phosphate <=> 5-Phospho-alpha-D-ribose 1-diphosphate. ATP + D-Ribose 5-phosphate <=> AMP + 5-Phospho-alpha-D-ribose 1-diphosphate (R01049, EC 2.7.6.1). Catalysed by ribose-phosphate pyrophosphokinase: PWK10_17850.
* L-Glutamate => L-threo-3-Methylaspartate. L-threo-3-Methylaspartate <=> L-Glutamate (R00262, EC 5.4.99.1). Catalysed by methylaspartate mutase sigma subunit: glmS (PWK10_11630).
* D-Glyceraldehyde => D-Glycerate. D-Glyceraldehyde + H2O + Oxidized ferredoxin <=> D-Glycerate + H+ + Reduced ferredoxin (R08571, EC 1.2.7.5). Catalysed by aldehyde:ferredoxin oxidoreductase: PWK10_10685.
* Pyruvate => Acetyl-CoA. Pyruvate + CoA + NAD+ <=> Acetyl-CoA + CO2 + NADH + H+ (R00209, EC 1.2.1.104). Catalysed by dihydrolipoyl dehydrogenase: PWK10_01590, lpdA.
* Butanoyl-CoA => Crotonoyl-CoA. Butanoyl-CoA + FAD <=> FADH2 + Crotonoyl-CoA (R01175, EC 1.3.8.1). Catalysed by butyryl-CoA dehydrogenase: PWK10_11550.
* 2-Oxoglutarate => Succinyl-CoA. 2-Oxoglutarate + CoA + NAD+ <=> Succinyl-CoA + CO2 + NADH + H+ (R08549, EC 1.2.1.105). Catalysed by dihydrolipoyl dehydrogenase: PWK10_01590, lpdA.
* alpha-D-Glucose 6-phosphate <=> beta-D-Fructose 6-phosphate (R02740, EC 5.3.1.9). Catalysed by glucose-6-phosphate isomerase: PWK10_04020.
* Ammonia => Carbamoyl phosphate. ATP + Ammonia + HCO3- <=> ADP + Carbamoyl phosphate + H2O (R00150, EC 2.7.2.2). Catalysed by carbamate kinase: arcC (PWK10_13095).

Modules complete in this genome:
* Cysteine biosynthesis, serine => cysteine (M00021)
* PRPP biosynthesis, ribose-5P => PRPP (M00005)
